De Novo Triacylglycerol Biosynthesis TG(20:1(11Z)/24:0/22:5(4Z,7Z,10Z,13Z,16Z)) (PW173311)

Organism: Rattus norvegicus
Category: Metabolic
Propagated by homology from PW023545

Description:
A triglyceride (TG, triacylglycerol, TAG, or triacylglyceride) is an ester derived from glycerol and three fatty acids. Triglycerides are the main constituents of body fat in humans and other animals, as well as vegetable fat. They are also present in the blood to enable the bidirectional transference of adipose fat and blood glucose from the liver, and are a major component of human skin oils. (Wikipedia) De novo biosynthesis of triglycerides is also known as the phosphatidic acid pathway, and it is mainly associated with the liver and adipose tissue. All membrane-localized enzymes are coloured dark green in the image. First, dihydroxyacetone phosphate (or glycerone phosphate) from glycolysis is used by the cytosolic enzyme glycerol-3-phosphate dehydrogenase [NAD(+)] to synthesize sn-glycerol 3-phosphate. Second, the mitochondrial outer membrane enzyme glycerol-3-phosphate acyltransferase esterifies an acyl-group to the sn-1 position of sn-glycerol 3-phosphate to form 1-acyl-sn-glycerol 3-phosphate (lysophosphatidic acid or LPA). The next three steps are localized to the endoplasmic reticulum membrane. The enzyme 1-acyl-sn-glycerol-3-phosphate acyltransferase converts LPA into phosphatidic acid (1,2-diacyl-sn-glycerol 3-phosphate) by esterifying an acyl-group to the sn-2 position of the glycerol backbone. Next, magnesium-dependent phosphatidate phosphatase catalyzes the conversion of phosphatidic acid into diacylglycerol. Last, the enzyme diacylglycerol O-acyltransferase synthesizes triacylglycerol from diacylglycerol and a fatty acyl-CoA.

Proteins:
Glycerol-3-phosphate dehydrogenase [NAD(+)], cytoplasmic (Gpd1, Q5I0F4)

Metabolites:
Coenzyme A; DG(20:1(11Z)/24:0/0:0); Dihydroxyacetone phosphate; Glycerol 3-phosphate; Gondoyl-CoA; Hydrogen Ion; LysoPA(20:1(11Z)/0:0); NAD; NADH; Osbondoyl-CoA; PA(20:1(11Z)/24:0); Phosphate; Tetracosanoyl-CoA  ; TG(20:1(11Z)/24:0/22:5(4Z,7Z,10Z,13Z,16Z)); Water

Reactions among these elements:
1. Dihydroxyacetone phosphate + NADH => Glycerol 3-phosphate + NAD; catalysed by Glycerol-3-phosphate dehydrogenase [NAD(+)], cytoplasmic
2. Gondoyl-CoA + Glycerol 3-phosphate => Coenzyme A + LysoPA(20:1(11Z)/0:0); catalysed by Glycerol-3-phosphate acyltransferase (Gpat2)
3. LysoPA(20:1(11Z)/0:0) + Tetracosanoyl-CoA   => Coenzyme A + PA(20:1(11Z)/24:0); catalysed by 1-Acyl-sn-glycerol-3-phosphate acyltransferase
4. PA(20:1(11Z)/24:0) + Water => DG(20:1(11Z)/24:0/0:0) + Phosphate; catalysed by Phosphatidate phosphatase
5. DG(20:1(11Z)/24:0/0:0) + Osbondoyl-CoA => TG(20:1(11Z)/24:0/22:5(4Z,7Z,10Z,13Z,16Z)) + Coenzyme A; catalysed by Diacylglycerol O-acyltransferase